Path2Models BMID000000141637: Citrate cycle (TCA cycle)
Organism: Escherichia coli 'BL21-Gold(DE3)pLysS AG'
25 reactions and 39 genes.
The model assigns no subsystems; reactions are grouped by the KEGG pathway of their KEGG reaction, so a group may be only a fragment of its pathway. Arrows are two-way because the pipeline did not curate directions.

reaction | equation | compartment | EC | gene rule | PMID
oxalosuccinate carboxy-lyase (2-oxoglutarate-forming) | H(+) + oxalatosuccinate(3-) <-> CO(2) + 2-oxoglutarate | intracellular | 1.1.1.41, 1.1.1.42, 4.1.1.- | ECBD_2463 | -
R00621 | 2 H(+) + 2-oxoglutarate + Thiamine diphosphate <-> CO(2) + 3-Carboxy-1-hydroxypropyl-ThPP | intracellular | 1.2.4.2 | ECBD_2935 or ECBD_2934 or ECBD_3503 | -
R03316 | [Dihydrolipoyllysine-residue succinyltransferase] S-succinyldihydrolipoyllysine + Thiamine diphosphate <-> 3-Carboxy-1-hydroxypropyl-ThPP + Enzyme N6-(lipoyl)lysine | intracellular | 1.2.4.2 | ECBD_2935 or ECBD_2934 or ECBD_3503 | -
R03270 | H(+) + [Dihydrolipoyllysine-residue acetyltransferase] S-acetyldihydrolipoyllysine + Thiamine diphosphate <-> 2-Hydroxyethyl-ThPP + Enzyme N6-(lipoyl)lysine | intracellular | 1.2.4.1 | ECBD_3505 or ECBD_3503 or ECBD_3504 | -
pyruvate:thiamin diphosphate acetaldehydetransferase (decarboxylating) | H(+) + H(+) + pyruvate + Thiamine diphosphate <-> CO(2) + 2-Hydroxyethyl-ThPP | intracellular | 1.2.4.1, 2.2.1.6, 4.1.1.1 | ECBD_3505 or ECBD_0032 or ECBD_0033 or ECBD_3538 or ECBD_3539 or ECBD_4270 or ECBD_4271 or ECBD_3503 or ECBD_3504 | -
ATP:oxaloacetate carboxy-lyase (transphosphorylating;phosphoenolpyruvate-forming) | CO(2) + ADP + phosphoenolpyruvate <-> ATP + oxaloacetate | intracellular | 4.1.1.49 | ECBD_0342 or ECBD_4068 | -
acetyl-CoA:oxaloacetate C-acetyltransferase (thioester-hydrolysing) | H2O + acetyl-CoA(4-) + oxaloacetate <-> H(+) + CoA + citrate | intracellular | 2.3.3.1, 2.3.3.3, 4.1.3.7 | ECBD_2941 or ECBD_3035 or ECBD_3036 or ECBD_3037 | -
citrate hydro-lyase (cis-aconitate-forming) | H2O + cis-aconitate(3-) <-> citrate | intracellular | 4.2.1.3, 4.2.1.4 | ECBD_2343 or ECBD_3501 | -
acetyl-CoA:oxaloacetate C-acetyltransferase [(pro-S)-carboxymethyl-forming, ADP-phosphorylating] | CoA + citrate + ATP <-> acetyl-CoA(4-) + oxaloacetate + ADP + phosphate | intracellular | 2.3.3.8, 4.1.3.6 | ECBD_2941 or ECBD_3035 or ECBD_3036 or ECBD_3037 | -
acetyl-CoA:enzyme N6-(dihydrolipoyl)lysine S-acetyltransferase | dihydrolipoylprotein + acetyl-CoA(4-) <-> CoA + [Dihydrolipoyllysine-residue acetyltransferase] S-acetyldihydrolipoyllysine | intracellular | 2.3.1.12 | ECBD_3504 or ECBD_3503 or ECBD_3505 | -
pyruvate:ferredoxin 2-oxidoreductase (CoA-acetylating) | H(+) + CO(2) + reduced ferredoxin + acetyl-CoA(4-) <-> CoA + oxidized ferredoxin + pyruvate | intracellular | 1.2.7.-, 1.2.7.1 | ECBD_0626 or ECBD_2692 or ECBD_2800 or ECBD_3503 or ECBD_3504 or ECBD_3505 or ECBD_4073 or ECBD_2246 | -
2-oxoglutarate:ferredoxin oxidoreductase (decarboxylating) | 2 H(+) + CO(2) + 2 reduced ferredoxin + succinyl-CoA(5-) <-> CoA + 2 oxidized ferredoxin + 2-oxoglutarate | intracellular | 1.2.7.3 | ECBD_2934 or ECBD_2935 or ECBD_3503 | -
Isocitrate:NAD+ oxidoreductase (decarboxylating) | NAD(+) + isocitrate(3-) <-> NADH(2-) + CO(2) + 2-oxoglutarate | intracellular | 1.1.1.286, 1.1.1.41 | ECBD_2463 | -
GTP:oxaloacetate carboxy-lyase (adding GTP;phosphoenolpyruvate-forming) | H(+) + oxaloacetate + GTP <-> CO(2) + GDP(2-) + phosphoenolpyruvate | intracellular | 4.1.1.32 | ECBD_0342 or ECBD_4068 | -
ITP:oxaloacetate carboxy-lyase (adding ITP; phosphoenolpyruvate-forming) | H(+) + CO(2) + phosphoenolpyruvate + IDP <-> ITP(3-) + oxaloacetate | intracellular | 4.1.1.32, 4.1.1.49 | ECBD_0342 or ECBD_4068 | -
Succinate:CoA ligase (IDP-forming) | H(+) + phosphate + IDP + succinyl-CoA(5-) <-> CoA + succinate(2-) + ITP(3-) | intracellular | 6.2.1.4 | ECBD_2932 or ECBD_2933 | -
Succinate:CoA ligase (ADP-forming) | ADP + phosphate + succinyl-CoA(5-) <-> CoA + succinate(2-) + ATP | intracellular | 6.2.1.4, 6.2.1.5 | ECBD_2932 or ECBD_2933 | -
Succinate:CoA ligase (GDP-forming) | H(+) + CoA + succinate(2-) + GTP <-> GDP(2-) + phosphate + succinyl-CoA(5-) | intracellular | 6.2.1.4 | ECBD_2932 or ECBD_2933 | -
succinyl-CoA:enzyme N6-(dihydrolipoyl)lysine S-succinyltransferase | dihydrolipoylprotein + succinyl-CoA(5-) <-> CoA + [Dihydrolipoyllysine-residue succinyltransferase] S-succinyldihydrolipoyllysine | intracellular | 2.3.1.61 | ECBD_2934 or ECBD_2935 or ECBD_3503 | -
Succinate:ubiquinone oxidoreductase | succinate(2-) + Ubiquinone <-> Ubiquinol + fumarate(2-) | intracellular | 1.3.5.1 | ECBD_2936 or ECBD_2937 or ECBD_2938 or ECBD_2939 or ECBD_3875 or ECBD_3876 or ECBD_3877 or ECBD_3878 | -
(S)-malate hydro-lyase (fumarate-forming) | H2O + fumarate(2-) <-> (S)-malate | intracellular | 4.2.1.2 | ECBD_2034 or ECBD_2035 or ECBD_3909 | -
(S)-malate:NAD+ oxidoreductase | H(+) + NADH(2-) + oxaloacetate <-> NAD(+) + (S)-malate | intracellular | 1.1.1.299, 1.1.1.37, 1.1.1.38 | ECBD_0511 | -
enzyme N6-(dihydrolipoyl)lysine:NAD+ oxidoreductase | H(+) + NADH(2-) + Enzyme N6-(lipoyl)lysine <-> dihydrolipoylprotein + NAD(+) | intracellular | 1.8.1.4 | ECBD_3503 or ECBD_2934 or ECBD_2935 or ECBD_3504 or ECBD_3505 | -
Isocitrate:NADP+ oxidoreductase | H(+) + oxalatosuccinate(3-) + NADPH <-> NADP(+) + isocitrate(3-) | intracellular | 1.1.1.42 | ECBD_2463 | -
isocitrate hydro-lyase (cis-aconitate-forming) | H2O + cis-aconitate(3-) <-> isocitrate(3-) | intracellular | 4.2.1.3 | ECBD_2343 or ECBD_3501 | -